Path2Models BMID000000141499: Reactions with no subsystem (part 4 of 4)
Organism: Mannheimia succiniciproducens (strain MBEL55E)
561 reactions and 281 genes.

reaction | equation | compartment | EC | gene rule | PMID
MNXR21372_i | H(+) + ω, mono-trans,octa-cis-decaprenyl diphosphate + a peptidoglycan dimer (mycobacteria) <-> 2 N-acetylglucosamine--N-acetylmuramyl-(pentapeptide) pyrophosphoryl-decaprenol | intracellular | 2.4.1.- | - | -
MNXR62270_i | H(+) + N-acetylglucosamine--N-acetylmuramyl-(pentapeptide) pyrophosphoryl-decaprenol + UDP <-> N-acetylmuramoyl-pentapeptide-diphospho-decaprenol + UDP-N-acetyl-alpha-D-glucosamine(2-) | intracellular | 2.4.1.227 | MetaCyc_GHGM_1717_MONOMER | -
MNXR62269_i | UDP-N-acetylmuramoyl-L-alanyl-D-glutamyl-6-carboxy-L-lysyl-D-alanyl-D-alanine + trans,octacis-decaprenyl phosphate <-> N-acetylmuramoyl-pentapeptide-diphospho-decaprenol + UMP(2-) | intracellular | 2.7.8.- | MetaCyc_GHGM_1720_MONOMER | -
MNXR37391_i | ditrans,octacis-undecaprenyl phosphate + UDP-N-acetylmuramoyl-L-alanyl-γ-D-glutamyl-L-lysyl-D-alanine <-> N-acetylmuramoyl-L-alanyl-γ-D-glutamyl-L-lysyl- D-alanyl-diphosphoundecaprenol + UMP(2-) | intracellular | 2.7.8.13 | MetaCyc_GHGM_1720_MONOMER | -
MNXR62354_i | H(+) + N-acetylmuramoyl-L-alanyl-D-glutamyl-L-lysyl-D-alanine-diphosphoundecaprenyl-N-acetylglucosamine + UDP <-> N-acetylmuramoyl-L-alanyl-γ-D-glutamyl-L-lysyl- D-alanyl-diphosphoundecaprenol + UDP-N-acetyl-alpha-D-glucosamine(2-) | intracellular | 2.4.1.227 | MetaCyc_GHGM_1717_MONOMER | -
MNXR36198_i | UDP-N-acetylmuramoyl-L-alanyl-gamma-D-glutamyl-L-lysyl-D-alanyl-D-alanine(3-) + ditrans,octacis-undecaprenyl phosphate <-> undecaprenyldiphosphonato-N-acetylmuramoyl-L-alanyl-D-gamma-glutamyl-L-lysyl-D-alanyl-D-alanine + UMP(2-) | intracellular | 2.7.8.13 | MetaCyc_GHGM_1720_MONOMER | -
RXN-14025 | UMP(2-) + H2O <-> uridine + phosphate | intracellular | - | MetaCyc_GHGM_1708_MONOMER | -
MNXR21181_i | 4 H2O + 2 a peptidoglycan dimer (mycobacteria) <-> H(+) + a peptidoglycan with L,D cross-links (mycobacteria) + 4 D-alanine zwitterion + ω, mono-trans,octa-cis-decaprenyl diphosphate | intracellular | - | - | -
MNXR60968_i: UDP-N-acetylmuramoyl-L-alanyl-D-glutamyl-6-carboxy-L-lysyl-D-alanyl-D-alanine carboxypeptidase | D-alanine zwitterion + UDP-N-acetylmuramoyl-L-alanyl-D-glutamyl-meso-2,6-diaminoheptanedioate-D-alanine(4-) <-> UDP-N-acetylmuramoyl-L-alanyl-D-glutamyl-6-carboxy-L-lysyl-D-alanyl-D-alanine + H2O | intracellular | 3.4.17.8 | MetaCyc_GHGM_697_MONOMER | -
MNXR63920_i | H(+) + a peptidoglycan dimer (meso-diaminopimelate containing) + Undecaprenyl diphosphate <-> 2 N-acetylmuramoyl-L-alanyl-D-glutamyl-meso-2,6-diaminopimelyl-D-alanyl-D-alanine-diphosphoundecaprenyl-N-acetylglucosamine | intracellular | 2.4.1.129 | MetaCyc_GHGM_1612_MONOMER | -
MNXR61525_i | undecaprenyldiphosphonato-N-acetyl-(N-acetylglucosaminyl)muramoyl-L-alanyl-gamma-D-glutamyl-L-lysyl-D-alanyl-D-alanine + peptidoglycan <-> peptidoglycan + Undecaprenyl diphosphate | intracellular | 2.4.1.129 | - | -
MNXR61446_i | 2 H(+) + 2 a reduced cytochrome c-553 + pyruvate <-> 2 an oxidized cytochrome c-553 + (R)-lactate | intracellular | 1.1.2.5 | MetaCyc_GHGM_2135_MONOMER | -
MNXR22557_i | pyruvate + hydroxylamine <-> H2O + pyruvate oxime | intracellular | - | - | -
MNXR57496_i | H(+) + ascorbate + L-dehydroascorbate <-> 2 Ascorbate radical | intracellular | 1.11.1.11 | - | -
MNXR56782_i | 2 H2O + 2 Ascorbate radical <-> 2 H(+) + 2 ascorbate + hydrogen peroxide | intracellular | 1.11.1.11 | - | -
MNXR22154_i | H(+) + 2 ascorbate + hydrogen peroxide <-> ascorbate + 2 H2O + L-dehydroascorbate | intracellular | 1.11.1.11 | - | -
MNXR22392_i | H(+) + H2O + L-dehydroascorbate <-> dehydroascorbate (bicyclic form) | intracellular | - | - | -
MNXR22397_i | 3 H(+) + cyclic-2,3-O-oxalyl-L-threonate <-> dehydroascorbate (bicyclic form) | intracellular | - | - | -
MNXR22393_i | 3 H(+) + L-threonate + oxalate(2-) <-> hydrogen peroxide + dehydroascorbate (bicyclic form) | intracellular | - | - | -
MNXR22391_i | H(+) + 2,3-diketogulonate <-> dehydroascorbate (bicyclic form) | intracellular | - | - | -
MNXR22800_i | 2 a biotinylated [BCCP monomer] <-> a biotinylated [BCCP dimer] | intracellular | - | - | -
MNXR30608_i: citrate hydroxymutase | isocitrate(3-) <-> citrate | intracellular | 4.2.1.3 | MS2369 | -
MNXR6217_i: 3-isopropylmalate dehydratase | (2S)-2-isopropylmalate(2-) <-> (2R,3S)-3-isopropylmalate(2-) | intracellular | 4.2.1.33 | MS0333 or MS0596 or MS0334 or MS0595 or MetaCyc_GHGM_339_MONOMER or MetaCyc_GHGM_617_MONOMER or MetaCyc_GHGM_618_MONOMER | -
MNXR62042_i | H(+) + N-acetyllactosamine + UDP <-> N-acetyl-beta-D-glucosamine + UDP-alpha-D-galactose | intracellular | 2.4.1.90 | MetaCyc_GHGM_667_MONOMER or MetaCyc_GHGM_668_MONOMER | -
MNXR20567_i | H(+) + N-acetyl-D-glucosamine 6-phosphate + ADP <-> N-acetyl-beta-D-glucosamine + ATP | intracellular | 2.7.1.59 | MetaCyc_GHGM_1572_MONOMER | -
MNXR63890_i | N-acetyl-beta-D-glucosamine + 1,6-anhydro-N-acetyl-beta-muramate <-> N-acetyl-β-D-glucosamine(anhydrous)-N-acetylmuramate + H2O | intracellular | 3.2.1.52 | MetaCyc_GHGM_402_MONOMER | -
MNXR24228_i | GlcNAc-1,6-anhMurNAc-L-Ala-γ-D-Glu-DAP-D-Ala + H2O <-> N-acetyl-β-D-glucosamine(anhydrous)-N-acetylmuramate + L-alanyl-gamma-D-glutamyl-meso-diaminopimelate-D-alanine | intracellular | 3.5.1.28 | MetaCyc_GHGM_371_MONOMER | -
MNXR61577_i | H(+) + UDP + β-D-galactosyl-1,4-N-acetyl-β-D-glucosaminyl-[glycoprotein] <-> N-acetyl-β-D-glucosaminyl-[glycoprotein] + UDP-alpha-D-galactose | intracellular | 2.4.1.38 | MetaCyc_GHGM_667_MONOMER or MetaCyc_GHGM_668_MONOMER | -
MNXR63879_i | H(+) + UDP + galactosyl-glucosyl-(heptosyl)3-Kdo2-lipid A-bisphosphate <-> UDP-alpha-D-galactose + glucosyl-(heptosyl)3-Kdo2-lipid A-bisphosphate | intracellular | 2.4.1.44 | - | -
MNXR37957_i | H(+) + ADP + glucosyl-(heptosyl)3-Kdo2-lipid A-bisphosphate <-> ATP + glucosyl-(heptosyl)3-Kdo2-lipid A-phosphate | intracellular | 2.7.1.- | - | -
MNXR37956_i | H(+) + ADP + glucosyl-(heptosyl)3-Kdo2-lipid A-phosphate <-> ADP-L-glycero-beta-D-manno-heptose + glucosyl-(heptosyl)2-Kdo2-lipid A-phosphate | intracellular | 2.4.-.- | - | -
MNXR37955_i | H(+) + ADP + glucosyl-(heptosyl)2-Kdo2-lipid A-phosphate <-> ATP + glucosyl-(heptosyl)2-Kdo2-lipid A | intracellular | 2.7.1.- | - | -
MNXR63878_i | H(+) + UDP + glucosyl-(heptosyl)2-Kdo2-lipid A <-> UDP-D-glucose(2-) + (heptosyl)2-Kdo2-lipid A | intracellular | 2.4.1.- | - | -
MNXR37951_i | H(+) + ADP + (heptosyl)2-Kdo2-lipid A <-> ADP-L-glycero-beta-D-manno-heptose + heptosyl-Kdo2-lipid A | intracellular | 2.-.-.- | MetaCyc_GHGM_2318_MONOMER | -
MNXR37961_i | H(+) + ADP + lipid A-core <-> ADP-L-glycero-beta-D-manno-heptose + galactosyl-(glucosyl)3-(heptosyl)3-Kdo2-lipid A-bisphosphate | intracellular | 2.4.-.- | - | -
MNXR63881_i | H(+) + UDP + galactosyl-(glucosyl)3-(heptosyl)3-Kdo2-lipid A-bisphosphate <-> UDP-D-glucose(2-) + galactosyl-(glucosyl)2-(heptosyl)3-Kdo2-lipid A-bisphosphate | intracellular | 2.4.1.58 | - | -
MNXR63880_i | H(+) + UDP + galactosyl-(glucosyl)2-(heptosyl)3-Kdo2-lipid A-bisphosphate <-> UDP-D-glucose(2-) + galactosyl-glucosyl-(heptosyl)3-Kdo2-lipid A-bisphosphate | intracellular | 2.4.1.73 | - | -
MNXR37953_i | 2 H(+) + ADP-L-glycero-beta-D-manno-heptose + Kdo2-lipid A(6-) <-> ADP + heptosyl-Kdo2-lipid A | intracellular | 2.4.-.- | MetaCyc_GHGM_2318_MONOMER | -
MNXR37677_i | purine ribonucleoside + arsenate(2-) <-> ribose-1-arsenate + purine nucleobase | intracellular | 2.4.2.1 | MetaCyc_GHGM_1954_MONOMER | -
RXN-14029 | a purine 2'-deoxyribonucleoside: + phosphate <-> purine nucleobase + 2-deoxy-alpha-D-ribose 1-phosphate(2-) | intracellular | - | MetaCyc_GHGM_1954_MONOMER | -
MNXR37237_i | purine ribonucleoside + phosphate <-> alpha-D-ribose 1-phosphate(2-) + purine nucleobase | intracellular | 2.4.2.1 | MetaCyc_GHGM_1954_MONOMER | -
MNXR62371_i | H(+) + 8-oxo-GTP <-> GTP + hydroxyl | intracellular | - | - | -
MNXR62372_i | H(+) + 8-oxo-dGTP <-> dGTP(3-) + hydroxyl | intracellular | - | - | -
MNXR62621_i | H(+) + Fe(2+) + hydrogen peroxide <-> Fe(3+) + H2O + hydroxyl | intracellular | - | - | -
MNXR22215_i | 2 Fe(2+) + 2 dioxygen <-> 2 Fe(3+) + 2 superoxide | intracellular | - | - | -
MNXR62233_i | H2O + 4-carboxy-2-hydroxy-6-methoxy-6-oxohexa-2,4-dienoate <-> H(+) + methanol + 4-oxalomesaconate (keto form) | intracellular | - | - | -
RXN-13747 | 4-oxalomesaconate (keto form) <-> (1E)-4-oxobut-1-ene-1,2,4-tricarboxylate | intracellular | - | - | -
MNXR63884_i | H2O + limit dextrin <-> alpha-maltotetraose + a debranched limit dextrin | intracellular | 3.2.1.33 | MetaCyc_GHGM_1158_MONOMER | -
MNXR37839_i | alpha-D-glucose 1-phosphate(2-) <-> a debranched limit dextrin + phosphate | intracellular | 2.4.1.1 | MetaCyc_GHGM_1155_MONOMER | -
MNXR19762_i | beta-D-glucose + a debranched limit dextrin <-> a limit dextrin with short branches + H2O | intracellular | 3.2.1.33 | - | -
MNXR63669_i | limit dextrin <-> a limit dextrin with short branches | intracellular | 2.4.1.25 | MetaCyc_GHGM_2130_MONOMER | -
MNXR39737_i | alpha-maltotriose + alpha-D-glucose 1-phosphate(2-) <-> alpha-maltotetraose + phosphate | intracellular | 2.4.1.1 | MetaCyc_GHGM_2129_MONOMER | -
MNXR39730_i | beta-D-glucose + alpha-maltotetraose <-> alpha-maltotriose + beta-maltose | intracellular | 2.4.1.25 | MetaCyc_GHGM_2130_MONOMER | -
MNXR39720_i | H2O + alpha-maltotriose <-> beta-maltose + alpha-D-glucose | intracellular | 3.2.1.20 | - | -
MNXR61672_i | starch + H2O <-> glucose + beta-maltose | intracellular | 3.2.1.1 | MetaCyc_GHGM_2127_MONOMER | -
MNXR62565_i | starch + H2O <-> D-glucopyranose + linear maltodextrin + beta-maltose | intracellular | 3.2.1.- | MetaCyc_GHGM_2127_MONOMER | -
MNXR63227_i | H2O + glycogen <-> linear maltodextrin | intracellular | 3.2.1.68 | MetaCyc_GHGM_1158_MONOMER | -
MNXR61837_i | linear maltodextrin <-> a maltooligosyl-trehalose | intracellular | 5.4.99.15 | - | -
MNXR61690_i | alpha,alpha-trehalose + linear maltodextrin <-> a maltooligosyl-trehalose | intracellular | 3.2.1.141 | MetaCyc_GHGM_2127_MONOMER | -
MNXR62566_i | linear maltodextrin + alpha-D-glucose <-> linear maltodextrin + beta-maltose | intracellular | 2.4.1.25 | MetaCyc_GHGM_2130_MONOMER | -
MNXR62592_i | alpha-maltotriose + glucan <-> D-glucopyranose + glucan | intracellular | 2.4.1.25 | MetaCyc_GHGM_2130_MONOMER | -
MNXR61962_i | D-glucopyranose <-> keto-D-fructose | intracellular | 5.3.1.5 | MetaCyc_GHGM_2435_MONOMER | -
MNXR63373_i | alpha-D-glucose <-> starch | intracellular | 2.4.1.18 | MetaCyc_GHGM_1159_MONOMER | -
MNXR22478_i | starch + H2O <-> a large-branched glucan | intracellular | 3.2.1.1 | MetaCyc_GHGM_2127_MONOMER | -
MNXR61970_i | alpha-D-glucose <-> glycogen | intracellular | 2.4.1.18 | MetaCyc_GHGM_1159_MONOMER | -
MNXR22897_i | glycogen <-> a glucosylated glycogenin | intracellular | 2.4.1.18 | MetaCyc_GHGM_1159_MONOMER | -
MNXR61973_i | limit dextrin + alpha-D-glucose 1-phosphate(2-) <-> glycogen + phosphate | intracellular | 2.4.1.1 | MetaCyc_GHGM_1155_MONOMER or MetaCyc_GHGM_2129_MONOMER | -
MNXR61972_i | ADP + alpha-D-glucose <-> ADP-D-glucose + alpha-D-glucose | intracellular | 2.4.1.21 | MetaCyc_GHGM_1156_MONOMER | -
MNXR61734_i | H2O + alpha-D-glucose <-> alpha-maltohexaose + alpha-D-glucose | intracellular | 3.2.1.1, 3.2.1.98 | MetaCyc_GHGM_2127_MONOMER | -
MNXR61869_i | H2O + alpha-D-glucose <-> alpha-maltopentaose + alpha-D-glucose | intracellular | 3.2.1.1 | MetaCyc_GHGM_2127_MONOMER | -
MNXR22483_i | a long-linear glucan + alpha-D-glucose <-> a short glucan | intracellular | 2.4.1.25 | MetaCyc_GHGM_2130_MONOMER | -
MNXR22480_i | H2O + a long-linear glucan <-> a short glucan | intracellular | 3.2.1.1 | MetaCyc_GHGM_2127_MONOMER | -
MNXR19002_i: D-glycero-beta-D-manno-heptose-7-phosphate aldose-ketose-isomerase | sedoheptulose 7-phosphate(2-) <-> D-glycero-D-manno-heptose 7-phosphate | intracellular | 5.3.1.28 | MetaCyc_GHGM_222_MONOMER | -
MNXR58824_i | H(+) + D-glycero-beta-D-manno-heptose 1,7-bisphosphate + ADP <-> D-glycero-D-manno-heptose 7-phosphate + ATP | intracellular | 2.7.1.167 | MetaCyc_GHGM_1298_MONOMER | -
MNXR5448_i | H(+) + ADP + L-ribulose 5-phosphate(2-) <-> ATP + L-ribulose | intracellular | 2.7.1.16 | - | -
MNXR5440_i | L-ribulose <-> L-arabinopyranose | intracellular | 5.3.1.4 | MetaCyc_GHGM_60_MONOMER | -
MNXR9196_i | a 16S rRNA pseudouridine516 <-> a 16S rRNA uridine516 | intracellular | 5.4.99.19 | MetaCyc_GHGM_397_MONOMER or MetaCyc_GHGM_1074_MONOMER or MetaCyc_GHGM_2404_MONOMER | -
MNXR20792_i | (S)-4,5-dihydroxypentane-2,3-dione <-> (2S,4S)-2-methyl-2,4-dihydroxydihydrofuran-3-one | intracellular | - | - | -
MNXR20794_i | H2O + (2S,4S)-2-methyl-2,4-dihydroxydihydrofuran-3-one <-> (2S,4S)-2-methyl-2,3,3,4-tetrahydroxytetrahydrofuran | intracellular | - | - | -
MNXR48354_i | a tRNA pseudouridine38-40 <-> a tRNA uridine38-40 | intracellular | 5.4.99.12 | MetaCyc_GHGM_1108_MONOMER or MetaCyc_GHGM_1483_MONOMER or MetaCyc_GHGM_1210_MONOMER or MetaCyc_GHGM_2332_MONOMER | -
MNXR22398_i | 2,3-diketogulonate <-> 2-carboxy-L-xylonolactone | intracellular | - | - | -
MNXR22399_i | H2O + 2-carboxy-L-xylonolactone <-> H(+) + 2-carboxy-L-threo-pentonate | intracellular | - | - | -
MNXR22400_i | cyclic- 3,4-O-oxalyl-L-threonate <-> cyclic-2,3-O-oxalyl-L-threonate | intracellular | - | - | -
MNXR61838_i | ATP + double-stranded DNA <-> a negatively supercoiled DNA + ADP + phosphate | intracellular | 5.99.1.3 | MetaCyc_GHGM_893_MONOMER or MetaCyc_GHGM_2308_MONOMER | -
MNXR20040_i | a negatively supercoiled DNA <-> a relaxed DNA | intracellular | 5.99.1.2 | MetaCyc_GHGM_757_MONOMER or MetaCyc_GHGM_910_MONOMER or MetaCyc_GHGM_913_MONOMER or MetaCyc_GHGM_1132_MONOMER | -
MNXR24194_i | a DNA segment <-> a DNA segment in reverse orientation | intracellular | 5.99.1.- | MetaCyc_GHGM_754_MONOMER or MetaCyc_GHGM_1134_MONOMER or MetaCyc_GHGM_1135_MONOMER or MetaCyc_GHGM_2302_MONOMER | -
MNXR56429_i | H(+) + serine zwitterion + phosphate <-> H(+) + O-phosphonatooxyserine(2-) + H2O | intracellular | 3.1.3.3 | MetaCyc_GHGM_1811_MONOMER | -
MNXR62026_i | (6S)-5,6,7,8-tetrahydrofolate + N-formylmethionyl-tRNA(fMet) <-> 10-formyltetrahydrofolate(2-) + L-methionyl-tRNA(fMet) | intracellular | 2.1.2.9 | MetaCyc_GHGM_2261_MONOMER | -
MNXR37688_i | ADP + phosphate + 4-(2'-carboxyphenyl)-4-oxobutyryl-CoA <-> CoA + 2-succinatobenzoate + ATP | intracellular | 6.2.1.26 | MetaCyc_GHGM_899_MONOMER | -
MNXR726_i: ATP:1,6-anhydro-N-acetylmuramate 6-phosphotransferase | H2O + 1,6-anhydro-N-acetyl-beta-muramate + ATP <-> H(+) + N-acetyl-beta-muramate 6-phosphate + ADP | intracellular | 2.7.1.170 | MetaCyc_GHGM_2001_MONOMER | -
MNXR20037_i | a cis-Δ3-decenoyl-[acp] <-> a trans-Δ2-decenoyl-[acp] | intracellular | 5.3.3.14 | - | -
MNXR9194_i | a 23S rRNA pseudouridine746 <-> a 23S rRNA uridine746 | intracellular | 5.4.99.29 | MetaCyc_GHGM_1875_MONOMER | -
MNXR21744_i | a 23S rRNA pseudouridine1911/1915/1917 <-> a 23S rRNA uridine1911/1915/1917 | intracellular | 5.4.99.23 | MetaCyc_GHGM_1875_MONOMER | -
MNXR9197_i | a 23S rRNA pseudouridine2457 <-> a 23S rRNA uridine2457 | intracellular | 5.4.99.20 | MetaCyc_GHGM_1875_MONOMER | -
RXN-14026 | CMP + H2O <-> cytidine + phosphate | intracellular | - | MetaCyc_GHGM_1708_MONOMER | -
MNXR21745_i | a 23S rRNA pseudouridine955/2504/2580 <-> a 23S rRNA uridine955/2504/2580 | intracellular | 5.4.99.24 | MetaCyc_GHGM_1671_MONOMER or MetaCyc_GHGM_1875_MONOMER | -
MNXR9198_i | a 23S rRNA pseudouridine2604 <-> a uridine2604 in 23S rRNA | intracellular | 5.4.99.21 | MetaCyc_GHGM_1875_MONOMER | -
MNXR9199_i | a pseudouridine2605 in 23S rRNA <-> a 23S rRNA uridine2605 | intracellular | 5.4.99.22 | MetaCyc_GHGM_1875_MONOMER | -
MNXR2316_i | (6R)-5,10-methenyltetrahydrofolate + ADP + phosphate <-> (6S)-5-formyltetrahydrofolate(2-) + ATP | intracellular | 6.3.3.2 | - | -
MNXR19906_i | cleaved repressor LexA <-> repressor LexA | intracellular | 3.4.21.88 | MetaCyc_GHGM_771_MONOMER | -
MNXR19655_i | DNA combined with exogenous DNA to form a recombinational junction <-> resolution of recombinational junction formation of two intact strands | intracellular | 3.1.22.4 | MetaCyc_GHGM_734_MONOMER or MetaCyc_GHGM_736_MONOMER | -
MNXR22911_i | H2O + a trans-2-enoyl-CoA <-> a (3R)-3-hydroxyacyl-CoA | intracellular | 4.2.1.119 | MetaCyc_GHGM_1830_MONOMER | -
MNXR63873_i | single-stranded DNA <-> a short RNA Segment | intracellular | 2.7.7.- | MetaCyc_GHGM_1815_MONOMER | -
MNXR63871_i | ADP + single-stranded DNA + phosphate <-> a supercoiled duplex DNA + ATP | intracellular | - | MetaCyc_GHGM_1218_MONOMER or MetaCyc_GHGM_1788_MONOMER | -
MNXR37313_i | beta-D-glucose 1-phosphate(2-) <-> alpha-D-glucose 1-phosphate(2-) | intracellular | - | - | -
MNXR8754_i | beta-D-galactose <-> alpha-D-galactose | intracellular | 5.1.3.3, 5.1.3.- | MetaCyc_GHGM_671_MONOMER | -
MNXR20373_i | H(+) + alpha-D-galactose 1-phosphate(2-) + ADP <-> ATP + alpha-D-galactose | intracellular | 2.7.1.6 | MetaCyc_GHGM_670_MONOMER | -
MNXR55552_i | H(+) + guanosine 3',5'-bis(diphosphate) + AMP <-> ATP + GDP(2-) | intracellular | 2.7.6.5 | MetaCyc_GHGM_245_MONOMER | -
MNXR63988_i | H2O + dGDP + an oxidized NrdH glutaredoxin-like protein <-> GDP(2-) + a reduced NrdH glutaredoxin-like protein | intracellular | 1.17.4.- | - | -
MNXR63987_i | H2O + dADP + an oxidized NrdH glutaredoxin-like protein <-> ADP + a reduced NrdH glutaredoxin-like protein | intracellular | 1.17.4.- | - | -
MNXR62119_i | CDP + an oxidized NrdH glutaredoxin-like protein <-> H2O + dCDP + a reduced NrdH glutaredoxin-like protein | intracellular | 1.17.4.- | - | -
MNXR63986_i | UDP + a reduced NrdH glutaredoxin-like protein <-> H2O + dUDP + an oxidized NrdH glutaredoxin-like protein | intracellular | 1.17.4.- | - | -
MNXR24217_i | a peptidoglycan polymer <-> a peptidoglycan polymer with GlcNAc end + a peptidoglycan polymer with 1,6-anhydromuropeptide end | intracellular | 3.2.1.- | MetaCyc_GHGM_1502_MONOMER | -
MNXR61873_i | H2O + N-substituted aminoacyl-tRNA <-> an N-substituted amino acid + polynucleotide | intracellular | 3.1.1.29 | MetaCyc_GHGM_578_MONOMER | -
MNXR63853_i | polynucleotide <-> tRNA containing 5,6-dihydrouridine | intracellular | - | MetaCyc_GHGM_2108_MONOMER | -
MNXR62124_i | (S)-4,5-dihydroxypentane-2,3-dione <-> (2R,4S)-2-methyl-2,4-dihydroxydihydrofuran-3-one | intracellular | - | - | -
MNXR62125_i | H2O + (2R,4S)-2-methyl-2,4-dihydroxydihydrofuran-3-one <-> (2R,4S)-2-methyltetrahydrofuran-2,3,3,4-tetrol | intracellular | - | - | -
MNXR62606_i | H2O + Asn-tRNA(Asn) <-> 2 H(+) + L-asparagine zwitterion + tRNA(Asn) | intracellular | 3.1.1.29 | MetaCyc_GHGM_578_MONOMER | -
MNXR2850_i | D-galacturonate <-> D-tagaturonate | intracellular | 5.3.1.12 | MetaCyc_GHGM_566_MONOMER | -
MNXR62415_i | H2O + an N-acetyl-D-galactosalaminyl-[glycoprotein] <-> Polysaccharide + N-acetyl-beta-D-galactosamine | intracellular | 3.2.1.52 | MetaCyc_GHGM_402_MONOMER | -
MNXR62645_i | H2O + beta-D-GlcpNAc-(1->4)-beta-D-GlcpNAc-(1->4)-beta-D-GlcpNAc <-> N-acetyl-D-glucosamine + N,N'-diacetylchitobiose | intracellular | 3.2.1.52 | MetaCyc_GHGM_402_MONOMER | -
MNXR61712_i | an N-acetyl-β-D-hexosaminide + H2O <-> an N-acetyl-β-D-hexosamine + A | intracellular | 3.2.1.52 | MetaCyc_GHGM_402_MONOMER | -
MNXR24324_i | AMP + RNase II substrate with no poly-A tail <-> RNase II poly-A substrate mRNA | intracellular | 3.1.13.1 | MetaCyc_GHGM_725_MONOMER or MetaCyc_GHGM_805_MONOMER or MetaCyc_GHGM_1511_MONOMER | -
MNXR9192_i | a tRNA pseudouridine13 <-> a tRNA uridine13 | intracellular | 5.4.99.27 | MetaCyc_GHGM_1108_MONOMER | -
MNXR9193_i | a tRNA pseudouridine32 <-> a tRNA uridine32 | intracellular | 5.4.99.28 | MetaCyc_GHGM_1108_MONOMER | -
MNXR9190_i | a tRNA pseudouridine55 <-> a tRNA uridine55 | intracellular | 5.4.99.25 | MetaCyc_GHGM_1108_MONOMER | -
MNXR9191_i | a tRNA pseudouridine65 <-> a tRNA uridine65 | intracellular | 5.4.99.26 | MetaCyc_GHGM_1108_MONOMER | -
MNXR20621_i | 2 H2O + 2 a phenoxyl radical of a phenolic donor <-> a phenolic donor + hydrogen peroxide | intracellular | 1.11.1.7 | MetaCyc_GHGM_268_MONOMER | -
MNXR63160_i | H2O + 4-hydroxy-2-nonenal-[Cys-Gly] conjugate <-> glycine + 4-hydroxy-2-nonenal-[L-Cys] conjugate | intracellular | 3.4.11.2 | - | -
MNXR36124_i | S-alkyl-L-cysteine + glycine <-> a [Cys-Gly]-S-conjugate + H2O | intracellular | 3.4.11.2 | MetaCyc_GHGM_1070_MONOMER | -
MNXR22261_i | H(+) + 2-iminoacetate + hydrogen peroxide <-> glycine + dioxygen | intracellular | 1.4.3.19 | - | -
MNXR6741_i: Acyl phosphate phosphohydrolase | H(+) + fatty acid anion + phosphate <-> acyl monophosphate + H2O | intracellular | 3.6.1.7 | MetaCyc_GHGM_879_MONOMER | -
MNXR24139_i | an AP(apurinic or apyrimidinic) site created by glycosylic bond cleavage <-> a damaged DNA (purine or pyrimidine) | intracellular | 3.2.2.23 | MetaCyc_GHGM_1999_MONOMER | -
MNXR24841_i | H2O + alpha,alpha-trehalose 6-phosphate(2-) <-> beta-D-glucose + beta-D-glucose 6-phosphate(2-) | intracellular | 3.2.1.93 | MetaCyc_GHGM_1272_MONOMER | -
MNXR32942_i | aldehydo-D-xylose <-> D-xylulose | intracellular | 5.3.1.5 | MetaCyc_GHGM_2435_MONOMER | -
MNXR5372_i | H(+) + D-xylulose 5-phosphate(2-) + ADP <-> ATP + D-xylulose | intracellular | 2.7.1.17 | MetaCyc_GHGM_2434_MONOMER | -
BIOMASS_REACTION | glycine + L-tyrosine zwitterion + L-aspartate(1-) + L-lysinium(1+) + L-threonine zwitterion + L-isoleucine zwitterion + L-leucine zwitterion + L-valine zwitterion + L-argininium(1+) + L-asparagine zwitterion + glutamate(1-) + L-glutamine zwitterion + L-proline + L-histidine zwitterion + L-alanine zwitterion + L-serine + L-cysteine zwitterion + L-methionine zwitterion + L-phenylalanine + L-tryptophan zwitterion + AMP + GMP(3-) + CMP + UMP(2-) + dAMP + dGMP(2-) + dCMP(2-) + dTMP + glycogen + ATP -> ADP + phosphate + biomass | biomass | - | - | -
MNXR63593_i | hydrogen peroxide + 2 Betanidin <-> betanidin quinone + 2 H2O + Betanidin | intracellular | 1.11.1.7 | MetaCyc_GHGM_268_MONOMER | -
MNXR19827_i | polypeptide <-> 2 polypeptide | intracellular | 3.4.11.-, 3.4.11.2, 3.4.21.- | MetaCyc_GHGM_1070_MONOMER | -